Alanine and Aspartate Metabolism in Bacteroides fragilis YCH46
Subsystem of Bacteroides fragilis YCH46 (cgj-tang/MAMBO_MCMC_run), a genome-scale metabolic model of Bacteroides fragilis YCH46. It holds 10 reactions and 18 genes.
The model file names no subsystems; reactions are grouped by the subsystem or pathway that their identifiers have in BiGG, VMH, KEGG or MetaCyc, so a group may be only a fragment of its pathway.

- L-alanine + Water + Nicotinamide adenine dinucleotide <=> proton + Nicotinamide adenine dinucleotide - reduced + Ammonium + pyruvate in the cytosol. Alanine dehydrogenase (EC 1.4.1.1), encoded by 6666666.58861.peg.1535.
- L-alanine <=> D-alanine in the cytosol. alanine racemase (EC 5.1.1.1), encoded by 6666666.58861.peg.950.
- 2 D-alanine + ATP => ADP + D-Alanyl-D-alanine + proton + hydrogenphosphate in the cytosol. D-alanine--D-alanine ligase (EC 6.3.2.4), encoded by 6666666.58861.peg.544.
- L-aspartate(1-) + ATP + L-citrulline <=> AMP + N(omega)-(L-Arginino)succinate + proton + Diphosphate in the cytosol. argininosuccinate synthase, reversible (EC 6.3.4.5), encoded by 6666666.58861.peg.589.
- L-aspartate(1-) + ATP + L-glutamine + Water => AMP + L-asparagine + L-glutamate(1-) + proton + Diphosphate in the cytosol. asparagine synthase (glutamine-hydrolysing) (EC 6.3.5.4), encoded by 6666666.58861.peg.2724.
- L-asparagine + Water => L-aspartate(1-) + Ammonium in the cytosol. L-Asparagine amidohydrolase Alanine and aspartate metabolism / Cyanoamino acid metabolism / Nitrogen metabolism EC:3.5.1.1 EC:3.5.1.38, encoded by 6666666.58861.peg.2741 or 6666666.58861.peg.4361 or 295405.11.peg.625.
- L-aspartate(1-) + ATP + Ammonium => AMP + L-asparagine + proton + Diphosphate in the cytosol. asparagine synthetase (EC 6.3.1.1), encoded by 6666666.58861.peg.3942.
- L-aspartate(1-) + Water + O2 => Hydrogen peroxide + Ammonium + Oxaloacetate in the cytosol. L-aspartate oxidase (EC 1.4.3.16), encoded by 6666666.58861.peg.70.
- 2-Oxoglutarate + L-aspartate(1-) <=> L-glutamate(1-) + Oxaloacetate in the cytosol. aspartate transaminase (EC 2.6.1.1), encoded by 6666666.58861.peg.1650 or 295405.11.peg.3787 or 6666666.58861.peg.4542 or 6666666.58861.peg.654.
- L-aspartate(1-) => Fumarate + Ammonium in the cytosol. L-aspartase (EC 4.3.1.1), encoded by 6666666.58861.peg.3138 or 6666666.58861.peg.4359 or 6666666.58861.peg.634 or 6666666.58861.peg.668.